One subsystem of Lactobacillus taiwanensis strain 107u (Tjmoutinho/Lactobacillus), a genome-scale metabolic model of Lactobacillus taiwanensis: 5 reactions and 6 genes.
The model file names no subsystems; reactions are grouped by the subsystem or pathway that their identifiers have in BiGG, VMH, KEGG or MetaCyc, so a group may be only a fragment of its pathway.

- Glucose-1-phosphate + TTP <-> PPi + dTDPglucose in the cytosol. dTTP:alpha-D-glucose-1-phosphate thymidylyltransferase (EC 2.7.7.24), encoded by 508451_._21_._peg_._520.
- dTDPglucose -> H2O + dTDP-4-oxo-6-deoxy-D-glucose in the cytosol. dTDPglucose 4,6-hydro-lyase (EC 4.2.1.46), encoded by 508451_._21_._peg_._521.
- dTDP-4-oxo-6-deoxy-D-glucose <-> dTDP-4-oxo-L-rhamnose in the cytosol. dTDP-4-dehydro-6-deoxy-D-glucose 3,5-epimerase (EC 5.1.3.13), encoded by 508451_._21_._peg_._519.
- NADP + dTDP-rhamnose <-> NADPH + H+ + dTDP-4-oxo-L-rhamnose in the cytosol. dTDP-6-deoxy-L-mannose:NADP+ 4-oxidoreductase (EC 1.1.1.133), encoded by 508451_._21_._peg_._518 or 508451_._21_._peg_._518.
- ATP + Streptomycin <-> ADP + Streptomycin 6-phosphate in the cytosol. ATP:streptomycin 6-phosphotransferase (EC 2.7.1.72), encoded by 508451_._21_._peg_._439 or 508451_._21_._peg_._440.

Genes: 508451_._21_._peg_._519, 508451_._21_._peg_._521, 508451_._21_._peg_._520, 508451_._21_._peg_._439, 508451_._21_._peg_._440, 508451_._21_._peg_._518

Subsystem: Streptomycin biosynthesis